One subsystem of AGORA2 Peptoniphilus nov ERR2221395, a genome-scale metabolic model of Peptoniphilus nov ERR2221395, version 2.01: 4 reactions and 4 genes.
Reactions are grouped by the subsystem they have in other AGORA2 strains.

1. Erythrose 4-phosphate dehydrogenase, EC 1.2.1.72
   D-Erythrose 4-phosphate + Water + Nicotinamide adenine dinucleotide <-> 4-Phospho-D-erythronate + 2 proton + Nicotinamide adenine dinucleotide - reduced  (cytoplasm)
   Genes: ERR2221395.contigs.RAST.CDS.1731
   MetaNetX MNXR1822

2. Pyridoxine biosynthesis glutamine amidotransferase, EC 2.4.2.-
   Glyceraldehyde 3-phosphate + L-glutamine + D-ribulose 5-phosphate(2-) -> L-glutamate + 3 Water + proton + hydrogenphosphate + Pyridoxal 5-phosphate  (cytoplasm)
   Genes: ERR2221395.contigs.RAST.CDS.881
   MetaNetX MNXR79873

3. O-Phospho-4-hydroxy-L-threonine:2-oxoglutarate aminotransferase, EC 2.6.1.52
   L-glutamate + 2-Oxo-3-hydroxy-4-phosphobutanoate <-> 2-Oxoglutarate + O-Phospho-4-hydroxy-L-threonine  (cytoplasm)
   Genes: ERR2221395.contigs.RAST.CDS.1025
   MetaNetX MNXR32039

4. 4-Hydroxy-L-threonine synthase, EC 4.2.3.1
   Water + O-Phospho-4-hydroxy-L-threonine -> 4-Hydroxy-L-threonine + hydrogenphosphate  (cytoplasm)
   Genes: ERR2221395.contigs.RAST.CDS.629
   MetaNetX MNXR239

Subsystem: Vitamin B6 metabolism